One subsystem of B_thetaiotaomicron_VPI5482 (cumbof/muODE), a genome-scale metabolic model of an organism or community that the file does not name: 13 reactions and 4 genes.

1. Adenosine:phosphate alpha-D-ribosyltransferase, EC 2.4.2.1
   Phosphate + Adenosine ⇌ Adenine + Ribose 1-phosphate  (cytosol)
   Genes: NC_004663_1_1929 or NC_004663_1_4502
   KEGG R01561; MetaNetX MNXR103343

2. Deoxyadenosine:orthophosphate ribosyltransferase, EC 2.4.2.1
   Phosphate + Deoxyadenosine ⇌ Adenine + deoxyribose-1-phosphate  (cytosol)
   Genes: NC_004663_1_1929 or NC_004663_1_4502
   KEGG R02557; MetaNetX MNXR103344

3. Deoxyguanosine:orthophosphate ribosyltransferase, EC 2.4.2.1
   Phosphate + Deoxyguanosine ⇌ Guanine + deoxyribose-1-phosphate  (cytosol)
   Genes: NC_004663_1_1929 or NC_004663_1_4502
   KEGG R01969; MetaNetX MNXR103346

4. GMP:diphosphate 5-phospho-alpha-D-ribosyltransferase, EC 2.4.2.22
   PRPP + Guanine → H+ + PPi + GMP  (cytosol)
   Genes: NC_004663_1_3350
   KEGG R01229; MetaNetX MNXR100409

5. guanosine:phosphate alpha-D-ribosyltransferase, EC 2.4.2.1
   Phosphate + Guanosine ⇌ Ribose 1-phosphate + Guanine  (cytosol)
   Genes: NC_004663_1_1929 or NC_004663_1_4502
   KEGG R02147; MetaNetX MNXR103345

6. inosine:phosphate alpha-D-ribosyltransferase, EC 2.4.2.1
   Phosphate + Inosine ⇌ Ribose 1-phosphate + HYXN  (cytosol)
   Genes: NC_004663_1_1929 or NC_004663_1_4502
   KEGG R01863; MetaNetX MNXR103347

7. Deoxyinosine:orthophosphate ribosyltransferase, EC 2.4.2.1
   Phosphate + Deoxyinosine ⇌ HYXN + deoxyribose-1-phosphate  (cytosol)
   Genes: NC_004663_1_1929 or NC_004663_1_4502
   KEGG R02748; MetaNetX MNXR103348

8. deoxyuridine:orthophosphate 2-deoxy-D-ribosyltransferase, EC 2.4.2.1
   Phosphate + Deoxyuridine ⇌ Uracil + deoxyribose-1-phosphate  (cytosol)
   Genes: NC_004663_1_1929 or NC_004663_1_4502
   KEGG R02484; MetaNetX MNXR97818

9. purine-nucleoside:phosphate ribosyltransferase, EC 2.4.2.1
   Phosphate + Nebularine ⇌ Ribose 1-phosphate + Purine  (cytosol)
   Genes: NC_004663_1_1929 or NC_004663_1_4502
   KEGG R08368; MetaNetX MNXR103350

10. N-Ribosylnicotinamide:orthophosphate ribosyltransferase, EC 2.4.2.1
   Phosphate + N-Ribosylnicotinamide → H+ + Ribose 1-phosphate + Nicotinamide  (cytosol)
   Genes: NC_004663_1_1929 or NC_004663_1_4502
   KEGG R02294; MetaNetX MNXR103048

11. Nicotinate D-ribonucleoside:orthophosphate ribosyltransferase, EC 2.4.2.1
   Phosphate + Nicotinate D-ribonucleoside → H+ + Ribose 1-phosphate + Niacin  (cytosol)
   Genes: NC_004663_1_1929 or NC_004663_1_4502
   KEGG R02295; MetaNetX MNXR102011

12. Xanthosine:orthophosphate ribosyltransferase, EC 2.4.2.1
   Phosphate + Xanthosine → Ribose 1-phosphate + XAN  (cytosol)
   Genes: NC_004663_1_1929 or NC_004663_1_4502
   KEGG R02297; MetaNetX MNXR103349

13. XMP:pyrophosphate phosphoribosyltransferase, EC 2.4.2.22
   PRPP + XAN → H+ + PPi + XMP  (cytosol)
   Genes: NC_004663_1_435
   KEGG R02142; MetaNetX MNXR105243

Subsystem: xanthine and xanthosine salvage